iNX1344_original (zoey-rw/soil_microbe_GEMs): Inositol phosphate metabolism
Organism: an organism or community that the file does not name
7 reactions and 7 genes.

reaction | equation | compartment | EC | gene rule | PMID
INS2D | M00003 + M00136 => M00079 + M00004 + M00627 | cytosol | - | Atu4012 or Atu4554 | - Closed in the default model.
Rnxatu0684 | M00627 => M00001 + M02295 | cytosol | - | Atu5434 or Atu4510 | - Closed in the default model.
MSDODC | M00001 + M02295 => M02197 | cytosol | - | Atu4511 | - Closed in the default model.
DGLCN | M02197 => M03196 | cytosol | - | Atu4509 | - Closed in the default model.
DDGLCN | M00002 + M03196 => M00008 + M03197 | cytosol | - | Atu4512 | - Closed in the default model.
2-Deoxy-5-keto-D-gluconic acid 6-phosphate Dihydroxyacetone phosphate-lyase | M03197 => M00219 + M00110 | cytosol | - | - | - Closed in the default model.
Rnxatu0685 | M00001 + M02295 => M00079 + M03196 | cytosol | - | Atu4511 | - Closed in the default model.